AGORA2 Escherichia coli 99 0814: Fluorobenzoate degradation
Organism: Escherichia coli 99 0814
3 reactions and 1 gene.

- 3-Fluorocyclohexadiene-cis,cis-1,2-diol-1-carboxylate + NAD+ → 3-Fluorocatechol + CO2 + NADH in the cytosol. 3-fluorocyclohexadiene-cis,cis-1,2-diol-1-carboxylate:NAD+oxidoreductase (decarboxylating), encoded by WP_000347633.1.
- 4-Fluorocyclohexadiene-cis,cis-1,2-diol-1-carboxylate + NAD+ ⇌ 4-Fluorocatechol + CO2 + NADH in the cytosol. 4-fluorocyclohexadiene-cis,cis-1,2-diol-1-carboxylate:NAD+oxidoreductase (decarboxylating), encoded by WP_000347633.1.
- 5-Fluorocyclohexadiene-cis,cis-1,2-diol-1-carboxylate + NAD+ ⇌ 4-Fluorocatechol + CO2 + NADH in the cytosol. 5-Fluorocyclohexadiene-cis,cis-1,2-diol-1-carboxylate:NAD+oxidoreductase (decarboxylating), encoded by WP_000347633.1.